1261064.4 (emmamglass/Gardnerella_Pangenome): Aminobenzoate degradation
Organism: Gardnerella vaginalis JCP8066
3 reactions and 3 genes.
The model file names no subsystems; reactions are grouped by the subsystem or pathway that their identifiers have in BiGG, VMH, KEGG or MetaCyc, so a group may be only a fragment of its pathway.
Identifiers like vei:Veis_0353 are KEGG genes, often of other species, which seem to stand in for this genome's matching genes.

- Benzamide + H2O => Benzoate + NH3 in the cytosol. Acylamide aminohydrolase (EC 3.5.1.4), encoded by vei:Veis_0353 or lagg:B0E33_10030.
- Nitrobenzol + NADPH + H+ <=> Nitrosobenzene + H2O + NADP in the cytosol. nitrosobenzene:NADP+ oxidoreductase (EC 1.7.1.-), encoded by ag:AAK26512.
- NADPH + H+ + Nitrosobenzene <=> N-Hydroxyarylamine + NADP in the cytosol. hydroxylaminobenzene:NADP+ oxidoreductase (EC 1.7.1.-), encoded by ag:AAK26512.